One subsystem of Path2Models BMID000000140943, a genome-scale metabolic model of Mycoplasma arthritidis (strain 158L3-1): 4 reactions and 3 genes.
The model assigns no subsystems; reactions are grouped by the KEGG pathway of their KEGG reaction, so a group may be only a fragment of its pathway. Arrows are two-way because the pipeline did not curate directions.

1. alpha-D-Glucose 6-phosphate ketol-isomerase, EC 5.3.1.9
   beta-D-fructofuranose 6-phosphate(2-) ⇌ alpha-D-glucose 6-phosphate(2-)  (intracellular)
   Genes: MARTH_orf108 or MetaCyc_GHIZ_83_MONOMER

2. sucrose alpha-glucohydrolase, EC 3.2.1.20, 3.2.1.21, 3.2.1.22, 3.2.1.26, 3.2.1.48
   sucrose + H2O ⇌ beta-D-fructofuranose + alpha-D-glucose  (intracellular)
   Genes: MARTH_orf318

3. maltose glucohydrolase, EC 3.2.1.20
   maltose + H2O ⇌ 2 alpha-D-glucose  (intracellular)
   Genes: MARTH_orf318

4. 1,4-alpha-D-Glucan:1,4-alpha-D-glucan 4-alpha-D-glycosyltransferase, EC 2.4.1.25
   maltose ⇌ D-glucopyranose + linear maltodextrin  (intracellular)
   Genes: MARTH_orf318

Subsystem: Starch and sucrose metabolism